AGORA2 Streptococcus agalactiae BSU454: Flavonoid, isoflavonoid, and polyphenol metabolism
Organism: Streptococcus agalactiae BSU454
16 reactions and 12 genes.

1. S-Adenosyl-L-methionine:zymosterol C-methyltransferase (AMZMT)
   S-Adenosyl-L-methionine + zymosterol <=> S-Adenosyl-L-homocysteine + Fecosterol + H+  (cytosol)
   Genes: WP_000158597.1 or SAG0093_RS119070

2. S-Adenosyl-L-methionine: Cycloartenol Methyltransferase (CARTNLMT)
   S-Adenosyl-L-methionine + Cycloartenol <=> 24-Methylenecycloartanol + S-Adenosyl-L-homocysteine + H+  (cytosol)
   Genes: SAG0093_RS119070 or WP_000158597.1

3. S-Adenosyl-L-methionine:5,7,4-trihydroxyflavone 4-O-methyltransferase (SMTHFMT)
   S-Adenosyl-L-methionine + Apigenin <=> Acacetin + S-Adenosyl-L-homocysteine + H+  (cytosol)
   Genes: WP_000244914.1 or SAG0093_RS115860

4. hydroxycinnamoyl-CoA:anthocyanidin 3,5-diglucoside 5-O-glucoside-6-O-hydroxycinnamoyltransferase (HCCOAHCLT)
   Caffeoyl-CoA + Pelargonidin 3,5-di-beta-D-glucoside <=> CoA + H+ + Pelargonidin 3-glucoside 5-caffeoylglucoside  (cytosol)
   Genes: SAG0093_RS114800

5. hydroxycinnamoyl-CoA:anthocyanidin 3,5-diglucoside 5-O-glucoside-6-O-hydroxycinnamoyltransferase (HCCOAHCMLT)
   Caffeoyl-CoA + Delphinidin 3,5-diglucoside <=> CoA + Delphinidin 3-glucoside 5-caffoyl-glucoside + H+  (cytosol)
   Genes: SAG0093_RS114800

6. hydroxycinnamoyl-CoA:anthocyanidin 3,5-diglucoside 5-O-glucoside-6-O-hydroxycinnamoyltransferase (HCCOAHCT)
   4-coumaroyl-CoA(4-) + Pelargonidin 3,5-di-beta-D-glucoside <=> Pelargonidin 3-O-beta-D-glucoside 5-O-(6-coumaroyl-beta-D-glucoside) + CoA  (cytosol)
   Genes: SAG0093_RS114800

7. hydroxycinnamoyl-CoA:anthocyanidin 3,5-diglucoside 5-O-glucoside-6-O-hydroxycinnamoyltransferase (HCLCOAHCT)
   4-coumaroyl-CoA(4-) + Delphinidin 3,5-diglucoside <=> Delphinidin 3-O-beta-D-glucoside 5-O-(6-coumaroyl-beta-D-glucoside) + CoA  (cytosol)
   Genes: SAG0093_RS114800

8. hydroxycinnamoyl-CoA:anthocyanidin 3,5-diglucoside 5-O-glucoside-6-O-hydroxycinnamoyltransferase (HCMLCOAHCLT)
   Caffeoyl-CoA + Cyanin <=> Cyanidin 3-glucoside 5-caffeoylglucoside + CoA + H+  (cytosol)
   Genes: SAG0093_RS114800

9. hydroxycinnamoyl-CoA:anthocyanidin 3,5-diglucoside 5-O-glucoside-6-O-hydroxycinnamoyltransferase (HCMLCOAHCT)
   4-coumaroyl-CoA(4-) + Cyanin <=> Cyanidin 3-O-beta-D-glucoside 5-O-(6-coumaroyl-beta-D-glucoside) + CoA  (cytosol)
   Genes: SAG0093_RS114800

10. (R)-mandelate:NAD+ 2-oxidoreductase (MNDLTOR)
   NAD+ + (R)-Mandelate <=> Benzoylformate + H+ + NADH  (cytosol)
   Genes: WP_000542450.1 or SAG0093_RS111550

11. (R)-(+)-Citronellal:NAD+ Oxidoreductase (RCTRNLOR)
   H2O + NAD+ + (R)-(+)-Citronellal <=> Citronellate + 2 H+ + NADH  (cytosol)
   Genes: SAG0093_RS111550 or WP_000542450.1

12. (S)-(-)-Citronellal:NAD+ Oxidoreductase (SCTRNLOR)
   H2O + NAD+ + (S)-3,7-Dimethyloct-6-enal <=> Citronellate + 2 H+ + NADH  (cytosol)
   Genes: SAG0093_RS111550 or WP_000542450.1

13. thiomorpholine-3-carboxylate:NADP+ 5,6-oxidoreductase (TMCOR)
   NADP+ + Thiomorpholine 3-carboxylate <=> 3,4-Dehydrothiomorpholine-3-carboxylate + H+ + NADPH  (cytosol)
   Genes: WP_000766632.1 or WP_000673643.1

14. thiomorpholine-3-carboxylate:NAD+ 5,6-oxidoreductase (TMRPNCOR)
   NAD+ + Thiomorpholine 3-carboxylate <=> 3,4-Dehydrothiomorpholine-3-carboxylate + H+ + NADH  (cytosol)
   Genes: WP_000673643.1 or WP_000766632.1

15. violaxanthin-neoxanthin isomerase (epoxide-opening) (VXNTHNNI)
   Violaxanthin <=> Neoxanthin  (cytosol)
   Genes: WP_000675284.1 or WP_000049272.1 or SAG0093_RS112235

16. violaxanthin-neoxanthin isomerase (epoxide-opening) (VXTHNNXI)
   9-cis-Neoxanthin <=> 9-cis-Violaxanthin  (cytosol)
   Genes: SAG0093_RS112235 or WP_000675284.1 or WP_000049272.1

Genes: WP_000158597.1, SAG0093_RS119070, SAG0093_RS114800, WP_000542450.1, SAG0093_RS111550, WP_000244914.1, SAG0093_RS115860, WP_000766632.1, WP_000673643.1, WP_000675284.1, WP_000049272.1, SAG0093_RS112235